# Cationic antimicrobial peptide (CAMP) resistance - Mucilaginibacter sp. PAMC 26640
KEGG pathway mup01503
Organism: Mucilaginibacter sp. PAMC 26640 (Prokaryotes > Bacteria > Bacteroidota > Mucilaginibacter)
Genes are placed on KEGG's reference pathway by orthology. The organism may not use every step.
Class: Human Diseases > Drug resistance: antimicrobial

Cationic antimicrobial peptides (CAMPs) play an important role in host defense against microbial infection and are key components of the innate immune response. These are found among all classes of life ranging from prokaryotes to humans. In addition to the natural peptides, thousands of synthetic variants have been produced. CAMPs weaken the integrity of the bacterial inner and outer membranes and subsequently kill bacterial cells. On the other hand, bacteria have developed a number of mechanisms against CAMPs. These resistance mechanisms include decreased affinity to CAMPs by substitution of anionic cell surface constituents with cationic molecules; biosynthesis and crosslinking of cell envelope components; external trapping mechanisms that bind or neutralize the CAMPs by direct secretion of proteins, or the release of CAMPs binding molecules from the host cell surface; membrane efflux pumps; and production of peptidases.

## Interactions and regulation (reference wiring, genes placed by orthology)
- A0256_02950 [acrA] group (A0256_02950 [acrA], A0256_04365 [acrA], A0256_08840 [acrA], A0256_08850 [acrA], A0256_12815 [acrA], A0256_14160 [acrA], A0256_15010 [acrA], A0256_17575 [acrA], A0256_17605 [acrA]) binds A0256_02955 [acrB] group (A0256_02955 [acrB], A0256_04370 [acrB], A0256_08835 [acrB], A0256_08855 [acrB], A0256_12820 [acrB], A0256_14155 [acrB], A0256_15015 [acrB], A0256_17570 [acrB], A0256_17595 [acrB]).
- The complex of A0256_02950 [acrA] group + A0256_02955 [acrB] group binds A0256_00485 [tolC] group (A0256_00485 [tolC], A0256_02960 [tolC], A0256_06630 [tolC], A0256_08495 [tolC], A0256_08860 [tolC], A0256_14100 [tolC], A0256_14165 [tolC], A0256_14735 [tolC], A0256_15005 [tolC], A0256_15110 [tolC], A0256_17590 [tolC], A0256_18985 [tolC]).
- A0256_05945 [lpxA] activates KDO2-lipid A.

## Genes
- A0256_19260: hypothetical protein [K01448; EC 3.5.1.28]
- A0256_21655: hypothetical protein [K01448; EC 3.5.1.28]
- A0256_05500: serine protease [K04771; EC 3.4.21.107]
- A0256_13535: hypothetical protein [K04771; EC 3.4.21.107]
- A0256_02950: efflux transporter periplasmic adaptor subunit [K03585]
- A0256_04365: efflux transporter periplasmic adaptor subunit [K03585]
- A0256_08840: efflux transporter periplasmic adaptor subunit [K03585]
- A0256_08850: efflux transporter periplasmic adaptor subunit [K03585]
- A0256_12815: efflux transporter periplasmic adaptor subunit [K03585]
- A0256_14160: efflux transporter periplasmic adaptor subunit [K03585]
- A0256_15010: efflux transporter periplasmic adaptor subunit [K03585]
- A0256_17575: hypothetical protein [K03585]
- A0256_17605: hypothetical protein [K03585]
- A0256_02955: acriflavin resistance protein [K18138]
- A0256_04370: multidrug transporter AcrB [K18138]
- A0256_08835: multidrug transporter AcrB [K18138]
- A0256_08855: acriflavin resistance protein [K18138]
- A0256_12820: multidrug transporter AcrB [K18138]
- A0256_14155: acriflavin resistance protein [K18138]
- A0256_15015: RND transporter [K18138]
- A0256_17570: hypothetical protein [K18138]
- A0256_17595: hypothetical protein [K18138]
- A0256_00485: transporter [K12340]
- A0256_02960: transporter [K12340]
- A0256_06630: transporter [K12340]
- A0256_08495: transporter [K12340]
- A0256_08860: transporter [K12340]
- A0256_14100: transporter [K12340]
- A0256_14165: transporter [K12340]
- A0256_14735: hypothetical protein [K12340]
- A0256_15005: transporter [K12340]
- A0256_15110: transporter [K12340]
- A0256_17590: hypothetical protein [K12340]
- A0256_18985: transporter [K12340]
- A0256_05945: acyl-[acyl-carrier-protein]--UDP-N-acetylglucosamine O-acyltransferase [K00677; EC 2.3.1.129]
